AGORA2 Bacteroides nov ERR2221405: Fatty acid synthesis (part 1 of 2)
Organism: Bacteroides nov ERR2221405
102 reactions and 17 genes.

1. enoyl-[acyl-carrier-protein] reductase (NADH) (n-C10:0), EC 1.3.1.9
   proton + Nicotinamide adenine dinucleotide - reduced + trans-Dec-2-enoyl-[acyl-carrier protein] => Decanoyl-ACP (n-C10:0ACP) + Nicotinamide adenine dinucleotide  (cytosol)
   Genes: ERR2221405.contigs.RAST.CDS.3948
   MetaNetX MNXR68768

2. 3-oxoacyl-[acyl-carrier-protein] synthase (n-C12:0), EC 2.3.1.41
   Decanoyl-ACP (n-C10:0ACP) + proton + Malonyl-[acyl-carrier protein] => 3-Oxododecanoyl-[acyl-carrier protein] + acyl carrier protein + Carbon dioxide  (cytosol)
   Genes: ((ERR2221405.contigs.RAST.CDS.3776 or ERR2221405.contigs.RAST.CDS.3774 or ERR2221405.contigs.RAST.CDS.857) and (ERR2221405.contigs.RAST.CDS.3896 or ERR2221405.contigs.RAST.CDS.1109)) or ERR2221405.contigs.RAST.CDS.3768
   MetaNetX MNXR81381

3. 3-oxoacyl-[acyl-carrier-protein] reductase (n-C12:0), EC 1.1.1.100
   3-Oxododecanoyl-[acyl-carrier protein] + proton + Nicotinamide adenine dinucleotide phosphate - reduced <=> (R)-3-Hydroxydodecanoyl-[acyl-carrier protein] + Nicotinamide adenine dinucleotide phosphate  (cytosol)
   Genes: ERR2221405.contigs.RAST.CDS.3777 or ERR2221405.contigs.RAST.CDS.2940 or ERR2221405.contigs.RAST.CDS.3767 or ERR2221405.contigs.RAST.CDS.4206
   MetaNetX MNXR68184

4. Fatty-acyl-ACP synthase (n-C14:0ACP), reversed
   acyl carrier protein + Carbon dioxide + Water + Myristoyl-ACP (n-C14:0ACP) + 2 Nicotinamide adenine dinucleotide phosphate => Dodecanoyl-ACP (n-C12:0ACP) + 3 proton + Malonyl-[acyl-carrier protein] + 2 Nicotinamide adenine dinucleotide phosphate - reduced  (cytosol)
   MetaNetX MNXR55397

5. 3-oxoacyl-[acyl-carrier-protein] synthase (n-C14:0), EC 2.3.1.41
   Dodecanoyl-ACP (n-C12:0ACP) + proton + Malonyl-[acyl-carrier protein] => 3-Oxotetradecanoyl-[acyl-carrier protein] + acyl carrier protein + Carbon dioxide  (cytosol)
   Genes: ((ERR2221405.contigs.RAST.CDS.857 or ERR2221405.contigs.RAST.CDS.3776 or ERR2221405.contigs.RAST.CDS.3774) and (ERR2221405.contigs.RAST.CDS.1109 or ERR2221405.contigs.RAST.CDS.3896)) or ERR2221405.contigs.RAST.CDS.3768
   MetaNetX MNXR81382

6. 3-oxoacyl-[acyl-carrier-protein] reductase (n-C14:0), EC 1.1.1.100
   3-Oxotetradecanoyl-[acyl-carrier protein] + proton + Nicotinamide adenine dinucleotide phosphate - reduced <=> (R)-3-Hydroxytetradecanoyl-[acyl-carrier protein] + Nicotinamide adenine dinucleotide phosphate  (cytosol)
   Genes: ERR2221405.contigs.RAST.CDS.3777 or ERR2221405.contigs.RAST.CDS.2940 or ERR2221405.contigs.RAST.CDS.3767 or ERR2221405.contigs.RAST.CDS.4206
   MetaNetX MNXR68185

7. 3-oxoacyl-[acyl-carrier-protein] synthase (n-C10:0), EC 2.3.1.41
   proton + Malonyl-[acyl-carrier protein] + Octanoyl-ACP (n-C8:0ACP) => 3-Oxodecanoyl-[acyl-carrier protein] + acyl carrier protein + Carbon dioxide  (cytosol)
   Genes: ((ERR2221405.contigs.RAST.CDS.1109 or ERR2221405.contigs.RAST.CDS.3896) and (ERR2221405.contigs.RAST.CDS.857 or ERR2221405.contigs.RAST.CDS.3774 or ERR2221405.contigs.RAST.CDS.3776)) or ERR2221405.contigs.RAST.CDS.3768
   MetaNetX MNXR81380

8. 3-oxoacyl-[acyl-carrier-protein] reductase (n-C10:0), EC 1.1.1.100
   3-Oxodecanoyl-[acyl-carrier protein] + proton + Nicotinamide adenine dinucleotide phosphate - reduced <=> (R)-3-Hydroxydecanoyl-[acyl-carrier protein] + Nicotinamide adenine dinucleotide phosphate  (cytosol)
   Genes: ERR2221405.contigs.RAST.CDS.4206 or ERR2221405.contigs.RAST.CDS.2940 or ERR2221405.contigs.RAST.CDS.3777 or ERR2221405.contigs.RAST.CDS.3767
   MetaNetX MNXR68183

9. 10-methyl-undecanoyl-ACPmalonyl-[acyl-carrier-protein] C-acyltransferase (decarboxylating), EC 2.3.1.41
   10-methyl-undecanoyl-ACP + proton + Malonyl-[acyl-carrier protein] => 12-methyl-3-oxo-tridecanoyl-ACP + acyl carrier protein + Carbon dioxide  (cytosol)
   Genes: (ERR2221405.contigs.RAST.CDS.3896 or ERR2221405.contigs.RAST.CDS.1109) and (ERR2221405.contigs.RAST.CDS.857 or ERR2221405.contigs.RAST.CDS.3774 or ERR2221405.contigs.RAST.CDS.3776)
   MetaNetX MNXR47572

10. 12-methyl-3-oxo-tridecanoyl-ACPNADP+ oxidoreductase, EC 1.1.1.100
   12-methyl-3-oxo-tridecanoyl-ACP + proton + Nicotinamide adenine dinucleotide phosphate - reduced <=> 12-methyl-3-hydroxy-tridecanoyl-ACP + Nicotinamide adenine dinucleotide phosphate  (cytosol)
   Genes: ERR2221405.contigs.RAST.CDS.2940 or ERR2221405.contigs.RAST.CDS.3777 or ERR2221405.contigs.RAST.CDS.3767 or ERR2221405.contigs.RAST.CDS.4206
   MetaNetX MNXR27700

11. 10-methyl-dodecanoyl-ACPmalonyl-[acyl-carrier-protein] C-acyltransferase (decarboxylating), EC 2.3.1.41
   10-methyl-dodecanoyl-ACP + proton + Malonyl-[acyl-carrier protein] => 12-methyl-3-oxo-tetra-decanoyl-ACP + acyl carrier protein + Carbon dioxide  (cytosol)
   Genes: (ERR2221405.contigs.RAST.CDS.3776 or ERR2221405.contigs.RAST.CDS.3774 or ERR2221405.contigs.RAST.CDS.857) and (ERR2221405.contigs.RAST.CDS.3896 or ERR2221405.contigs.RAST.CDS.1109)
   MetaNetX MNXR47558

12. 12-methyl-3-oxo-tetra-decanoyl-ACPNADP+ oxidoreductase, EC 1.1.1.100
   12-methyl-3-oxo-tetra-decanoyl-ACP + proton + Nicotinamide adenine dinucleotide phosphate - reduced <=> 12-methyl-3-hydroxy-tetra-decanoyl-ACP + Nicotinamide adenine dinucleotide phosphate  (cytosol)
   Genes: ERR2221405.contigs.RAST.CDS.4206 or ERR2221405.contigs.RAST.CDS.2940 or ERR2221405.contigs.RAST.CDS.3777 or ERR2221405.contigs.RAST.CDS.3767
   MetaNetX MNXR27650

13. 12-methyl-3-hydroxy-tetra-decanoyl-ACP hydro-lyase, EC 4.2.1.59
   12-methyl-3-hydroxy-tetra-decanoyl-ACP => 12-methyl-trans-tetra-dec-2-enoyl-ACP + Water  (cytosol)
   MetaNetX MNXR27651

14. 12-methyl-trans-tetra-dec-2-enoyl-ACPNAD+ oxidoreductase (A-specific), EC 1.3.1.9
   12-methyl-trans-tetra-dec-2-enoyl-ACP + proton + Nicotinamide adenine dinucleotide - reduced => 12-methyl-tetra-decanoyl-ACP + Nicotinamide adenine dinucleotide  (cytosol)
   Genes: ERR2221405.contigs.RAST.CDS.3948
   MetaNetX MNXR27711

15. 12-methyl-tetra-decanoyl-ACPmalonyl-[acyl-carrier-protein] C-acyltransferase (decarboxylating), EC 2.3.1.41
   12-methyl-tetra-decanoyl-ACP + proton + Malonyl-[acyl-carrier protein] => 14-methyl-3-oxo-hexa-decanoyl-ACP + acyl carrier protein + Carbon dioxide  (cytosol)
   Genes: (ERR2221405.contigs.RAST.CDS.3896 or ERR2221405.contigs.RAST.CDS.1109) and (ERR2221405.contigs.RAST.CDS.3776 or ERR2221405.contigs.RAST.CDS.3774 or ERR2221405.contigs.RAST.CDS.857)
   MetaNetX MNXR47559

16. 14-methyl-3-oxo-hexa-decanoyl-ACPNADP+ oxidoreductase, EC 1.1.1.100
   14-methyl-3-oxo-hexa-decanoyl-ACP + proton + Nicotinamide adenine dinucleotide phosphate - reduced <=> 14-methyl-3-hydroxy-hexa-decanoyl-ACP + Nicotinamide adenine dinucleotide phosphate  (cytosol)
   Genes: ERR2221405.contigs.RAST.CDS.4206 or ERR2221405.contigs.RAST.CDS.3767 or ERR2221405.contigs.RAST.CDS.3777 or ERR2221405.contigs.RAST.CDS.2940
   MetaNetX MNXR27654

17. 14-methyl-3-hydroxy-hexa-decanoyl-ACP hydro-lyase, EC 4.2.1.59
   14-methyl-3-hydroxy-hexa-decanoyl-ACP => 14-methyl-trans-hexa-dec-2-enoyl-ACP + Water  (cytosol)
   MetaNetX MNXR27655

18. 14-methyl-trans-hexa-dec-2-enoyl-ACPNAD+ oxidoreductase (A-specific), EC 1.3.1.9
   14-methyl-trans-hexa-dec-2-enoyl-ACP + proton + Nicotinamide adenine dinucleotide - reduced => 14-methyl-hexa-decanoyl-ACP + Nicotinamide adenine dinucleotide  (cytosol)
   Genes: ERR2221405.contigs.RAST.CDS.3948
   MetaNetX MNXR27712

19. 11-methyl-dodecanoyl-ACPmalonyl-[acyl-carrier-protein] C-acyltransferase (decarboxylating), EC 2.3.1.41
   11-methyl-dodecanoyl-ACP + proton + Malonyl-[acyl-carrier protein] => 13-methyl-3-oxo-tetra-decanoyl-ACP + acyl carrier protein + Carbon dioxide  (cytosol)
   Genes: (ERR2221405.contigs.RAST.CDS.857 or ERR2221405.contigs.RAST.CDS.3776 or ERR2221405.contigs.RAST.CDS.3774) and (ERR2221405.contigs.RAST.CDS.1109 or ERR2221405.contigs.RAST.CDS.3896)
   MetaNetX MNXR47565

20. 13-methyl-3-oxo-tetra-decanoyl-ACPNADP+ oxidoreductase, EC 1.1.1.100
   13-methyl-3-oxo-tetra-decanoyl-ACP + proton + Nicotinamide adenine dinucleotide phosphate - reduced <=> 13-methyl-3-hydroxy-tetra-decanoyl-ACP + Nicotinamide adenine dinucleotide phosphate  (cytosol)
   Genes: ERR2221405.contigs.RAST.CDS.3767 or ERR2221405.contigs.RAST.CDS.3777 or ERR2221405.contigs.RAST.CDS.2940 or ERR2221405.contigs.RAST.CDS.4206
   MetaNetX MNXR27675

21. 13-methyl-3-hydroxy-tetra-decanoyl-ACP hydro-lyase, EC 4.2.1.59
   13-methyl-3-hydroxy-tetra-decanoyl-ACP => 13-methyl-trans-tetra-dec-2-enoyl-ACP + Water  (cytosol)
   MetaNetX MNXR27676

22. 13-methyl-trans-tetra-dec-2-enoyl-ACPNAD+ oxidoreductase (A-specific), EC 1.3.1.9
   13-methyl-trans-tetra-dec-2-enoyl-ACP + proton + Nicotinamide adenine dinucleotide - reduced => 13-methyl-tetra-decanoyl-ACP + Nicotinamide adenine dinucleotide  (cytosol)
   Genes: ERR2221405.contigs.RAST.CDS.3948
   MetaNetX MNXR27717

23. 13-methyl-tetra-decanoyl-ACPmalonyl-[acyl-carrier-protein] C-acyltransferase (decarboxylating), EC 2.3.1.41
   13-methyl-tetra-decanoyl-ACP + proton + Malonyl-[acyl-carrier protein] => 15-methyl-3-oxo-hexa-decanoyl-ACP + acyl carrier protein + Carbon dioxide  (cytosol)
   Genes: (ERR2221405.contigs.RAST.CDS.1109 or ERR2221405.contigs.RAST.CDS.3896) and (ERR2221405.contigs.RAST.CDS.857 or ERR2221405.contigs.RAST.CDS.3774 or ERR2221405.contigs.RAST.CDS.3776)
   MetaNetX MNXR47566

24. 15-methyl-3-oxo-hexa-decanoyl-ACPNADP+ oxidoreductase, EC 1.1.1.100
   15-methyl-3-oxo-hexa-decanoyl-ACP + proton + Nicotinamide adenine dinucleotide phosphate - reduced <=> 15-methyl-3-hydroxy-hexa-decanoyl-ACP + Nicotinamide adenine dinucleotide phosphate  (cytosol)
   Genes: ERR2221405.contigs.RAST.CDS.3767 or ERR2221405.contigs.RAST.CDS.2940 or ERR2221405.contigs.RAST.CDS.3777 or ERR2221405.contigs.RAST.CDS.4206
   MetaNetX MNXR27679

25. 15-methyl-3-hydroxy-hexa-decanoyl-ACP hydro-lyase, EC 4.2.1.59
   15-methyl-3-hydroxy-hexa-decanoyl-ACP => 15-methyl-trans-hexa-dec-2-enoyl-ACP + Water  (cytosol)
   MetaNetX MNXR27680

26. 15-methyl-trans-hexa-dec-2-enoyl-ACPNAD+ oxidoreductase (A-specific), EC 1.3.1.9
   15-methyl-trans-hexa-dec-2-enoyl-ACP + proton + Nicotinamide adenine dinucleotide - reduced => 15-methyl-hexa-decanoyl-ACP + Nicotinamide adenine dinucleotide  (cytosol)
   Genes: ERR2221405.contigs.RAST.CDS.3948
   MetaNetX MNXR27718

27. 12-methyl-tridecanoyl-ACPmalonyl-[acyl-carrier-protein] C-acyltransferase (decarboxylating), EC 2.3.1.41
   12-methyl-tridecanoyl-ACP + proton + Malonyl-[acyl-carrier protein] => 14-methyl-3-oxo-pentadecanoyl-ACP + acyl carrier protein + Carbon dioxide  (cytosol)
   Genes: (ERR2221405.contigs.RAST.CDS.857 or ERR2221405.contigs.RAST.CDS.3776 or ERR2221405.contigs.RAST.CDS.3774) and (ERR2221405.contigs.RAST.CDS.1109 or ERR2221405.contigs.RAST.CDS.3896)
   MetaNetX MNXR47573

28. 14-methyl-3-oxo-pentadecanoyl-ACPNADP+ oxidoreductase, EC 1.1.1.100
   14-methyl-3-oxo-pentadecanoyl-ACP + proton + Nicotinamide adenine dinucleotide phosphate - reduced <=> 14-methyl-3-hydroxy-pentadecanoyl-ACP + Nicotinamide adenine dinucleotide phosphate  (cytosol)
   Genes: ERR2221405.contigs.RAST.CDS.3767 or ERR2221405.contigs.RAST.CDS.3777 or ERR2221405.contigs.RAST.CDS.2940 or ERR2221405.contigs.RAST.CDS.4206
   MetaNetX MNXR27704

29. 3-oxoacyl-[acyl-carrier-protein] synthase (n-C16:0), EC 2.3.1.41
   proton + Malonyl-[acyl-carrier protein] + Myristoyl-ACP (n-C14:0ACP) => 3-Oxohexadecanoyl-[acyl-carrier protein] + acyl carrier protein + Carbon dioxide  (cytosol)
   Genes: ((ERR2221405.contigs.RAST.CDS.3776 or ERR2221405.contigs.RAST.CDS.3774 or ERR2221405.contigs.RAST.CDS.857) and (ERR2221405.contigs.RAST.CDS.1109 or ERR2221405.contigs.RAST.CDS.3896)) or ERR2221405.contigs.RAST.CDS.3768
   MetaNetX MNXR81383

30. 3-oxoacyl-[acyl-carrier-protein] reductase (n-C16:0), EC 1.1.1.100
   3-Oxohexadecanoyl-[acyl-carrier protein] + proton + Nicotinamide adenine dinucleotide phosphate - reduced <=> R-3-hydroxypalmitoyl-[acyl-carrier protein] + Nicotinamide adenine dinucleotide phosphate  (cytosol)
   Genes: ERR2221405.contigs.RAST.CDS.2940 or ERR2221405.contigs.RAST.CDS.3777 or ERR2221405.contigs.RAST.CDS.3767 or ERR2221405.contigs.RAST.CDS.4206
   MetaNetX MNXR68186

31. 3-oxoacyl-[acyl-carrier-protein] synthase (n-C18:0), EC 2.3.1.41
   proton + Malonyl-[acyl-carrier protein] + Palmitoyl-ACP (n-C16:0ACP) => 3-Oxooctadecanoyl-[acyl-carrier protein] + acyl carrier protein + Carbon dioxide  (cytosol)
   Genes: (ERR2221405.contigs.RAST.CDS.1109 or ERR2221405.contigs.RAST.CDS.3896) and (ERR2221405.contigs.RAST.CDS.857 or ERR2221405.contigs.RAST.CDS.3776 or ERR2221405.contigs.RAST.CDS.3774)
   MetaNetX MNXR79893

32. 3-oxoacyl-[acyl-carrier-protein] reductase (n-C18:0), EC 1.1.1.100
   3-Oxooctadecanoyl-[acyl-carrier protein] + proton + Nicotinamide adenine dinucleotide phosphate - reduced <=> (R)-3-Hydroxyoctadecanoyl-[acyl-carrier protein] + Nicotinamide adenine dinucleotide phosphate  (cytosol)
   Genes: ERR2221405.contigs.RAST.CDS.4206 or ERR2221405.contigs.RAST.CDS.3767 or ERR2221405.contigs.RAST.CDS.3777 or ERR2221405.contigs.RAST.CDS.2940
   MetaNetX MNXR27735

33. 2-methylpropionyl-ACPmalonyl-[acyl-carrier-protein] C-acyltransferase (decarboxylating), EC 2.3.1.41
   2-methylpropionyl-ACP,isobutyryl-ACP + proton + Malonyl-[acyl-carrier protein] => 4-methyl-3-oxo-pentanoyl-ACP + acyl carrier protein + Carbon dioxide  (cytosol)
   Genes: (ERR2221405.contigs.RAST.CDS.3896 or ERR2221405.contigs.RAST.CDS.1109) and (ERR2221405.contigs.RAST.CDS.3774 or ERR2221405.contigs.RAST.CDS.3776 or ERR2221405.contigs.RAST.CDS.857)
   MetaNetX MNXR47568

34. 4-methyl-3-oxo-pentanoyl-ACPNADP+ oxidoreductase, EC 1.1.1.100
   4-methyl-3-oxo-pentanoyl-ACP + proton + Nicotinamide adenine dinucleotide phosphate - reduced <=> 4-methyl-3-hydroxy-pentanoyl-ACP + Nicotinamide adenine dinucleotide phosphate  (cytosol)
   Genes: ERR2221405.contigs.RAST.CDS.3767 or ERR2221405.contigs.RAST.CDS.3777 or ERR2221405.contigs.RAST.CDS.2940 or ERR2221405.contigs.RAST.CDS.4206
   MetaNetX MNXR27684

35. 3-methylbutanoyl-ACPmalonyl-[acyl-carrier-protein] C-acyltransferase (decarboxylating), EC 2.3.1.41
   3-methylbutanoyl-ACP,isovaleryl-ACP + proton + Malonyl-[acyl-carrier protein] => 5-methyl-3-oxo-hexanoyl-ACP + acyl carrier protein + Carbon dioxide  (cytosol)
   Genes: (ERR2221405.contigs.RAST.CDS.857 or ERR2221405.contigs.RAST.CDS.3774 or ERR2221405.contigs.RAST.CDS.3776) and (ERR2221405.contigs.RAST.CDS.1109 or ERR2221405.contigs.RAST.CDS.3896)
   MetaNetX MNXR47561

36. 5-methyl-3-oxo-hexanoyl-ACPNADP+ oxidoreductase, EC 1.1.1.100
   5-methyl-3-oxo-hexanoyl-ACP + proton + Nicotinamide adenine dinucleotide phosphate - reduced <=> 5-methyl-3-hydroxy-hexanoyl-ACP + Nicotinamide adenine dinucleotide phosphate  (cytosol)
   Genes: ERR2221405.contigs.RAST.CDS.3777 or ERR2221405.contigs.RAST.CDS.2940 or ERR2221405.contigs.RAST.CDS.3767 or ERR2221405.contigs.RAST.CDS.4206
   MetaNetX MNXR27659

37. 5-methyl-3-hydroxy-hexanoyl-ACP hydro-lyase, EC 4.2.1.59
   5-methyl-3-hydroxy-hexanoyl-ACP => 5-methyl-trans-hex-2-enoyl-ACP + Water  (cytosol)
   MetaNetX MNXR27660

38. 5-methyl-trans-hex-2-enoyl-ACPNAD+ oxidoreductase (A-specific), EC 1.3.1.9
   5-methyl-trans-hex-2-enoyl-ACP + proton + Nicotinamide adenine dinucleotide - reduced => 5-methyl-hexanoyl-ACP + Nicotinamide adenine dinucleotide  (cytosol)
   Genes: ERR2221405.contigs.RAST.CDS.3948
   MetaNetX MNXR27713

39. 5-methyl-hexanoyl-ACPmalonyl-[acyl-carrier-protein] C-acyltransferase (decarboxylating), EC 2.3.1.41
   5-methyl-hexanoyl-ACP + proton + Malonyl-[acyl-carrier protein] => 7-methyl-3-oxo-octanoyl-ACP + acyl carrier protein + Carbon dioxide  (cytosol)
   Genes: (ERR2221405.contigs.RAST.CDS.3774 or ERR2221405.contigs.RAST.CDS.3776 or ERR2221405.contigs.RAST.CDS.857) and (ERR2221405.contigs.RAST.CDS.1109 or ERR2221405.contigs.RAST.CDS.3896)
   MetaNetX MNXR47562

40. 7-methyl-3-oxo-octanoyl-ACPNADP+ oxidoreductase, EC 1.1.1.100
   7-methyl-3-oxo-octanoyl-ACP + proton + Nicotinamide adenine dinucleotide phosphate - reduced <=> 7-methyl-3-hydroxy-octanoyl-ACP + Nicotinamide adenine dinucleotide phosphate  (cytosol)
   Genes: ERR2221405.contigs.RAST.CDS.2940 or ERR2221405.contigs.RAST.CDS.3777 or ERR2221405.contigs.RAST.CDS.3767 or ERR2221405.contigs.RAST.CDS.4206
   MetaNetX MNXR27663

41. 7-methyl-3-hydroxy-octanoyl-ACP hydro-lyase, EC 4.2.1.59
   7-methyl-3-hydroxy-octanoyl-ACP => 7-methyl-trans-oct-2-enoyl-ACP + Water  (cytosol)
   MetaNetX MNXR27664

42. 7-methyl-trans-oct-2-enoyl-ACPNAD+ oxidoreductase (A-specific), EC 1.3.1.9
   7-methyl-trans-oct-2-enoyl-ACP + proton + Nicotinamide adenine dinucleotide - reduced => 7-methyl-octanoyl-ACP + Nicotinamide adenine dinucleotide  (cytosol)
   Genes: ERR2221405.contigs.RAST.CDS.3948
   MetaNetX MNXR27714

43. 7-methyl-octanoyl-ACPmalonyl-[acyl-carrier-protein] C-acyltransferase (decarboxylating), EC 2.3.1.41
   7-methyl-octanoyl-ACP + proton + Malonyl-[acyl-carrier protein] => 9-methyl-3-oxo-decanoyl-ACP + acyl carrier protein + Carbon dioxide  (cytosol)
   Genes: (ERR2221405.contigs.RAST.CDS.3774 or ERR2221405.contigs.RAST.CDS.3776 or ERR2221405.contigs.RAST.CDS.857) and (ERR2221405.contigs.RAST.CDS.1109 or ERR2221405.contigs.RAST.CDS.3896)
   MetaNetX MNXR47563

44. 9-methyl-3-oxo-decanoyl-ACPNADP+ oxidoreductase, EC 1.1.1.100
   9-methyl-3-oxo-decanoyl-ACP + proton + Nicotinamide adenine dinucleotide phosphate - reduced <=> 9-methyl-3-hydroxy-decanoyl-ACP + Nicotinamide adenine dinucleotide phosphate  (cytosol)
   Genes: ERR2221405.contigs.RAST.CDS.4206 or ERR2221405.contigs.RAST.CDS.2940 or ERR2221405.contigs.RAST.CDS.3777 or ERR2221405.contigs.RAST.CDS.3767
   MetaNetX MNXR27667

45. 9-methyl-3-hydroxy-decanoyl-ACP hydro-lyase, EC 4.2.1.59
   9-methyl-3-hydroxy-decanoyl-ACP => 9-methyl-trans-dec-2-enoyl-ACP + Water  (cytosol)
   MetaNetX MNXR27668

46. 9-methyl-trans-dec-2-enoyl-ACPNAD+ oxidoreductase (A-specific), EC 1.3.1.9
   9-methyl-trans-dec-2-enoyl-ACP + proton + Nicotinamide adenine dinucleotide - reduced => 9-methyl-decanoyl-ACP + Nicotinamide adenine dinucleotide  (cytosol)
   Genes: ERR2221405.contigs.RAST.CDS.3948
   MetaNetX MNXR27715

47. 9-methyl-decanoyl-ACPmalonyl-[acyl-carrier-protein] C-acyltransferase (decarboxylating), EC 2.3.1.41
   9-methyl-decanoyl-ACP + proton + Malonyl-[acyl-carrier protein] => 11-methyl-3-oxo-dodecanoyl-ACP + acyl carrier protein + Carbon dioxide  (cytosol)
   Genes: (ERR2221405.contigs.RAST.CDS.857 or ERR2221405.contigs.RAST.CDS.3774 or ERR2221405.contigs.RAST.CDS.3776) and (ERR2221405.contigs.RAST.CDS.3896 or ERR2221405.contigs.RAST.CDS.1109)
   MetaNetX MNXR47564

48. 11-methyl-3-oxo-dodecanoyl-ACPNADP+ oxidoreductase, EC 1.1.1.100
   11-methyl-3-oxo-dodecanoyl-ACP + proton + Nicotinamide adenine dinucleotide phosphate - reduced <=> 11-methyl-3-hydroxy-dodecanoyl-ACP + Nicotinamide adenine dinucleotide phosphate  (cytosol)
   Genes: ERR2221405.contigs.RAST.CDS.3777 or ERR2221405.contigs.RAST.CDS.2940 or ERR2221405.contigs.RAST.CDS.3767 or ERR2221405.contigs.RAST.CDS.4206
   MetaNetX MNXR27671

49. 11-methyl-3-hydroxy-dodecanoyl-ACP hydro-lyase, EC 4.2.1.59
   11-methyl-3-hydroxy-dodecanoyl-ACP => 11-methyl-trans-dodec-2-enoyl-ACP + Water  (cytosol)
   MetaNetX MNXR27672

50. 11-methyl-trans-dodec-2-enoyl-ACPNAD+ oxidoreductase (A-specific), EC 1.3.1.9
   11-methyl-trans-dodec-2-enoyl-ACP + proton + Nicotinamide adenine dinucleotide - reduced => 11-methyl-dodecanoyl-ACP + Nicotinamide adenine dinucleotide  (cytosol)
   Genes: ERR2221405.contigs.RAST.CDS.3948
   MetaNetX MNXR27716

51. 4-methyl-3-oxo-hexanoyl-ACPmalonyl-[acyl-carrier-protein] C-acyltransferase (decarboxylating), EC 2.3.1.41
   2-methylbutanoyl-ACP,2-methylbutyryl-ACP + proton + Malonyl-[acyl-carrier protein] => 4-methyl-3-oxo-hexanoyl-ACP + acyl carrier protein + Carbon dioxide  (cytosol)
   Genes: (ERR2221405.contigs.RAST.CDS.857 or ERR2221405.contigs.RAST.CDS.3776 or ERR2221405.contigs.RAST.CDS.3774) and (ERR2221405.contigs.RAST.CDS.1109 or ERR2221405.contigs.RAST.CDS.3896)
   MetaNetX MNXR47554